filtered-Reactions.tbl (DriesClose/Validation-PaRMMoSaHN): mitochondrial NADPH production (yeast)
Organism: an organism or community that the file does not name
31 reactions and 2 genes.

1. ATP:NAD+ 2'-phosphotransferase (rxn00077_c0), EC 2.7.1.23
   ATP + NAD -> H+ + ADP + NADP  (cytosol)
   Genes: OCPOBL_03615
   KEGG R00104; MetaNetX MNXR101882

2. ATP:NADH 2'-phosphotransferase (rxn00078_c0), EC 2.7.1.86, 2.7.1.96
   ATP + NADH -> H+ + ADP + NADPH  (cytosol)
   Genes: OCPOBL_03615
   KEGG R00105; MetaNetX MNXR106390

3. 2,5-dioxopentanoate:NADP+ 5-oxidoreductase (rxn00196_c0), EC 1.2.1.3, 1.1.1.70
   H2O + NADP + 2,5-Dioxopentanoate <-> 2 H+ + 2-Oxoglutarate + NADPH  (cytosol)
   Genes: OCPOBL_10960
   KEGG R00264; MetaNetX MNXR106443

4. Acetaldehyde:NAD+ oxidoreductase (rxn00506_c0), EC 1.2.1.3, 1.1.1.70
   H2O + NAD + Acetaldehyde -> 2 H+ + NADH + Acetate  (cytosol)
   Genes: OCPOBL_10960
   KEGG R00710; MetaNetX MNXR95749

5. 3-aminopropanal:NAD+ oxidoreductase (rxn00653_c0), EC 1.2.1.3, 1.1.1.70
   2 H+ + NADH + beta-Alanine <-> H2O + NAD + 3-Aminopropanal  (cytosol)
   Genes: OCPOBL_10960
   KEGG R00904; MetaNetX MNXR95748

6. D-Glyceraldehyde:NAD+ oxidoreductase (rxn01286_c0), EC 1.2.1.3, 1.1.1.70
   H2O + NAD + D-Glyceraldehyde -> 2 H+ + NADH + Glycerate  (cytosol)
   Genes: OCPOBL_10960
   KEGG R01752; MetaNetX MNXR100310

7. 4-Aminobutyraldehyde:NAD+ oxidoreductase (rxn01459_c0), EC 1.2.1.3, 1.1.1.70
   H2O + NADP + 4-Aminobutanal -> 2 H+ + NADPH + GABA  (cytosol)
   Genes: OCPOBL_10960
   KEGG R01986; MetaNetX MNXR94991

8. 4-aminobutanal:NAD+ 1-oxidoreductase (rxn01851_c0), EC 1.2.1.3, 1.1.1.70
   H2O + NAD + 4-Aminobutanal -> 2 H+ + NADH + GABA  (cytosol)
   Genes: OCPOBL_10960
   KEGG R02549; MetaNetX MNXR95191

9. Indole-3-acetaldehyde:NAD+ oxidoreductase (rxn01937_c0), EC 1.2.1.3, 1.1.1.70
   H2O + NAD + Indoleacetaldehyde <-> 2 H+ + NADH + Indoleacetate  (cytosol)
   Genes: OCPOBL_10960
   KEGG R02678; MetaNetX MNXR95744

10. 2-Propyn-1-al:NAD+ oxidoreductase (rxn02106_c0), EC 1.2.1.3, 1.1.1.70
   H2O + NAD + 2-Propyn-1-al <-> 2 H+ + NADH + Propynoate  (cytosol)
   Genes: OCPOBL_10960
   KEGG R02940; MetaNetX MNXR107839

11. D-Glucuronolactone:NAD+ oxidoreductase (rxn02122_c0), EC 1.2.1.3, 1.1.1.70
   2 H2O + NAD + Glucurone -> 3 H+ + NADH + D-Glucarate  (cytosol)
   Genes: OCPOBL_10960
   KEGG R02957; MetaNetX MNXR95753

12. 4-Trimethylammoniobutanal:NAD+ 1-oxidoreductase (rxn02350_c0), EC 1.2.1.3, 1.1.1.70
   H2O + NAD + 4-Trimethylammoniobutanal <-> 2 H+ + NADH + gamma-butyrobetaine  (cytosol)
   Genes: OCPOBL_10960
   KEGG R03283; MetaNetX MNXR108074

13. 3,4-Dihydroxyphenylacetaldehyde:NAD+ oxidoreductase (rxn02364_c0), EC 1.2.1.3, 1.1.1.70
   H2O + NAD + Protocatechuatealdehyde <-> 2 H+ + NADH + Homoprotocatechuate  (cytosol)
   Genes: OCPOBL_10960
   KEGG R03300; MetaNetX MNXR94831

14. (S)-Methylmalonate semialdehyde:NAD+ oxidoreductase (rxn02729_c0), EC 1.2.1.3, 1.1.1.70
   H2O + NAD + 3-Oxo-2-methylpropanoate <-> 2 H+ + NADH + Methylmalonate  (cytosol)
   Genes: OCPOBL_10960

15. Imidazole acetaldehyde:NAD+ oxidoreductase (rxn02853_c0), EC 1.2.1.3, 1.1.1.70
   H2O + NAD + Imidazole acetaldehyde <-> 2 H+ + NADH + 4-Imidazoleacetate  (cytosol)
   Genes: OCPOBL_10960
   KEGG R04065; MetaNetX MNXR95745

16. 3alpha,7alpha-Dihydroxy-5beta-cholestan-26-al:NAD+ oxidoreductase (rxn03106_c0), EC 1.2.1.3, 1.1.1.70
   H2O + NAD + 3alpha,7alpha-Dihydroxy-5beta-cholestan-26-al <-> 2 H+ + NADH + 3alpha,7alpha-Dihydroxy-5beta-cholestanate  (cytosol)
   Genes: OCPOBL_10960
   KEGG R04506; MetaNetX MNXR108934

17. 3,4-Dihydroxymandelaldehyde:NAD+ oxidoreductase (rxn03335_c0), EC 1.2.1.3, 1.1.1.70
   H2O + NAD + 3,4-Dihydroxymandelaldehyde <-> 2 H+ + NADH + Dihydroxymandelic acid  (cytosol)
   Genes: OCPOBL_10960
   KEGG R04882; MetaNetX MNXR109188

18. 3-Methoxy-4-hydroxyphenylglycolaldehyde:NAD+ oxidoreductase (rxn03343_c0), EC 1.2.1.3, 1.1.1.70
   H2O + NAD + 3-Methoxy-4-hydroxyphenylglycolaldehyde <-> 2 H+ + NADH + Vanillylmandelic acid  (cytosol)
   Genes: OCPOBL_10960
   KEGG R04891; MetaNetX MNXR109196

19. 5-Hydroxyindoleacetaldehyde:NAD+ oxidoreductase (rxn03354_c0), EC 1.2.1.3, 1.1.1.70
   H2O + NAD + 5-Hydroxyindoleacetaldehyde <-> 2 H+ + NADH + 5-Hydroxyindoleacetate  (cytosol)
   Genes: OCPOBL_10960
   KEGG R04903; MetaNetX MNXR109205

20. N4-Acetylaminobutanal:NAD+ oxidoreductase (rxn03423_c0), EC 1.2.1.3, 1.1.1.70
   H2O + NAD + N4-Acetylaminobutanal <-> 2 H+ + NADH + 4-Acetamidobutanoate  (cytosol)
   Genes: OCPOBL_10960
   KEGG R05050; MetaNetX MNXR101805

21. Chloroacetaldehyde:NAD+ oxidoreductase (rxn03598_c0), EC 1.2.1.3, 1.1.1.70
   H2O + NAD + 2-Chloroethanal <-> 2 H+ + NADH + Chloroacetic acid  (cytosol)
   Genes: OCPOBL_10960
   KEGG R05286; MetaNetX MNXR109457

22. Aldehyde:NAD+ oxidoreductase (rxn04234_c0), EC 1.2.1.3, 1.1.1.70
   H2O + NAD + Perillaldehyde <-> 2 H+ + NADH + Perillic acid  (cytosol)
   Genes: OCPOBL_10960
   KEGG R06366; MetaNetX MNXR110183

23. 1-octanal dehydrogenase (NAD+) (rxn09975_c0), EC 1.2.1.3, 1.1.1.70
   H2O + NAD + octanal <-> 2 H+ + NADH + octanoate  (cytosol)
   Genes: OCPOBL_10960
   MetaNetX MNXR95760

24. NAD kinase (GTP) (rxn10056_c0), EC 2.7.1.23
   NAD + GTP -> H+ + NADP + GDP  (cytosol)
   Genes: OCPOBL_03615

25. NAD kinase (dATP) (rxn10057_c0), EC 2.7.1.23
   NAD + dATP -> H+ + NADP + dADP  (cytosol)
   Genes: OCPOBL_03615

26. NAD kinase (dGTP) (rxn10058_c0), EC 2.7.1.23
   NAD + dGTP -> H+ + NADP + dGDP  (cytosol)
   Genes: OCPOBL_03615

27. NAD kinase (dCTP) (rxn10059_c0), EC 2.7.1.23
   NAD + dCTP -> H+ + NADP + dCDP  (cytosol)
   Genes: OCPOBL_03615

28. NAD kinase (dTTP) (rxn10060_c0), EC 2.7.1.23
   NAD + TTP -> H+ + NADP + dTDP  (cytosol)
   Genes: OCPOBL_03615

29. aldehyde dehydrogenase, putative / antiquitin, putative (rxn31363_c0), EC 1.2.1.3, 1.1.1.70
   H2O + NADP + Acetaldehyde -> 2 H+ + NADPH + Acetate  (cytosol)
   Genes: OCPOBL_10960

30. 3-Butyn-1-al:NAD+ oxidoreductase (rxn33160_c0), EC 1.2.1.3, 1.1.1.70
   H2O + NAD + 3-Butyn-1-al <-> 2 H+ + NADH + 3-Butynoate  (cytosol)
   Genes: OCPOBL_10960

31. ALDEHYDE DEHYDROGENASE (rxn38862_c0), EC 1.2.1.3, 1.1.1.70
   H2O + NAD + 2-Oxopropanal -> Pyruvate + 2 H+ + NADH  (cytosol)
   Genes: OCPOBL_10960